One subsystem of SRR9220158.asm1 (Gibbons-Lab/2021_microbiome_course_data), a genome-scale metabolic model of an organism or community that the file does not name: 4 reactions and 7 genes.
The model file names no subsystems; reactions are grouped by the subsystem or pathway that their identifiers have in BiGG, VMH, KEGG or MetaCyc, so a group may be only a fragment of its pathway.

- Fumarate + Menaquinol 6 => Menaquinone 6 + Succinate in the cytosol. FRD5 (EC 1.3.99.1), encoded by k141_181_146. MetaNetX MNXR99640.
- ATP + Bicarbonate + Pyruvate => ADP + H+ + Oxaloacetate + Phosphate in the cytosol. Pyruvate carboxylase (EC 6.4.1.1), encoded by k141_137_231 or k141_137_232. Rhea 20844, 20845; KEGG R00344; MetaNetX MNXR102391.
- Dihydrolipoamide + NAD+ => H+ + Lipoamide + NADH in the cytosol. Pyruvate dehydrogenase (dihydrolipoamide dehydrogenase) reversible (EC 1.8.1.4), encoded by k141_77_184 or k141_78_85 or k141_82_14. Rhea 33059, 33060; KEGG R01698; MetaNetX MNXR100066.
- 2-Oxoglutarate + H+ + Lipoamide <=> CO2 + S Succinyldihydrolipoamide in the cytosol. Oxoglutarate dehydrogenase (lipoamide) (EC 1.2.4.2), encoded by k141_65_83. MetaNetX MNXR95657.

Genes: k141_65_83, k141_181_146, k141_137_231, k141_137_232, k141_77_184, k141_78_85, k141_82_14

Subsystem: TCA cycle